A KEGG organism pathway
Organism: Shewanella sp. Arc9-LZ (Prokaryotes > Bacteria > other Gammaproteobacteria > Shewanella)
Projected from a reference pathway through KEGG orthologs, so not all of it need apply to this organism.

Reaction sequence 1:
Step 1: L-Aspartate => 4-Phospho-L-aspartate. ATP + L-Aspartate <=> ADP + 4-Phospho-L-aspartate (R00480, EC 2.7.2.4). Catalysed by aspartate kinase: lysC (GUY17_02920); bifunctional aspartokinase / homoserine dehydrogenase 1: thrA (GUY17_15580); bifunctional aspartokinase / homoserine dehydrogenase 2: GUY17_18380.
Step 2: 4-Phospho-L-aspartate => L-Aspartate 4-semialdehyde. L-Aspartate 4-semialdehyde + Orthophosphate + NADP+ <=> 4-Phospho-L-aspartate + NADPH + H+ (R02291, EC 1.2.1.11). Catalysed by aspartate-semialdehyde dehydrogenase: GUY17_13500.
Step 3: L-Aspartate 4-semialdehyde => (2S,4S)-4-Hydroxy-2,3,4,5-tetrahydrodipicolinate. L-Aspartate 4-semialdehyde + Pyruvate <=> (2S,4S)-4-Hydroxy-2,3,4,5-tetrahydrodipicolinate + H2O (R10147, EC 4.3.3.7). Catalysed by 4-hydroxy-tetrahydrodipicolinate synthase: GUY17_09785.
Step 4: (2S,4S)-4-Hydroxy-2,3,4,5-tetrahydrodipicolinate => 2,3,4,5-Tetrahydrodipicolinate. 2,3,4,5-Tetrahydrodipicolinate + NAD+ + H2O <=> (2S,4S)-4-Hydroxy-2,3,4,5-tetrahydrodipicolinate + NADH + H+ (R04198, EC 1.17.1.8). Catalysed by 4-hydroxy-tetrahydrodipicolinate reductase: dapB (GUY17_05255). Alternatively: 2,3,4,5-Tetrahydrodipicolinate + NADP+ + H2O <=> (2S,4S)-4-Hydroxy-2,3,4,5-tetrahydrodipicolinate + NADPH + H+ (R04199, EC 1.17.1.8). Catalysed by 4-hydroxy-tetrahydrodipicolinate reductase: dapB.
Step 5: 2,3,4,5-Tetrahydrodipicolinate => N-Succinyl-2-L-amino-6-oxoheptanedioate. Succinyl-CoA + 2,3,4,5-Tetrahydrodipicolinate + H2O <=> CoA + N-Succinyl-2-L-amino-6-oxoheptanedioate (R04365, EC 2.3.1.117). Catalysed by 2,3,4,5-tetrahydropyridine-2,6-dicarboxylate N-succinyltransferase: dapD (GUY17_14050).
Step 6: N-Succinyl-2-L-amino-6-oxoheptanedioate <=> N-Succinyl-LL-2,6-diaminoheptanedioate. N-Succinyl-LL-2,6-diaminoheptanedioate + 2-Oxoglutarate <=> N-Succinyl-2-L-amino-6-oxoheptanedioate + L-Glutamate (R04475, EC 2.6.1.17). Catalysed by acetylornithine/N-succinyldiaminopimelate aminotransferase: GUY17_17575.
Step 7: N-Succinyl-LL-2,6-diaminoheptanedioate => LL-2,6-Diaminoheptanedioate. N-Succinyl-LL-2,6-diaminoheptanedioate + H2O <=> Succinate + LL-2,6-Diaminoheptanedioate (R02734, EC 3.5.1.18). Catalysed by succinyl-diaminopimelate desuccinylase: dapE (GUY17_09205).
Step 8: LL-2,6-Diaminoheptanedioate <=> meso-2,6-Diaminoheptanedioate (R02735, EC 5.1.1.7). Catalysed by diaminopimelate epimerase: dapF (GUY17_02455).
Step 9: meso-2,6-Diaminoheptanedioate => L-Lysine. meso-2,6-Diaminoheptanedioate <=> L-Lysine + CO2 (R00451, EC 4.1.1.20). Catalysed by diaminopimelate decarboxylase: lysA (GUY17_02450).

Further reactions:
- meso-2,6-Diaminoheptanedioate => UDP-N-acetylmuramoyl-L-alanyl-gamma-D-glutamyl-meso-2,6-diaminopimelate. ATP + UDP-N-acetylmuramoyl-L-alanyl-D-glutamate + meso-2,6-Diaminoheptanedioate <=> ADP + Orthophosphate + UDP-N-acetylmuramoyl-L-alanyl-gamma-D-glutamyl-meso-2,6-diaminopimelate (R02788, EC 6.3.2.13). Catalysed by UDP-N-acetylmuramoyl-L-alanyl-D-glutamate--2,6-diaminopimelate ligase: murE (GUY17_19765).
- UDP-N-acetylmuramoyl-L-alanyl-gamma-D-glutamyl-meso-2,6-diaminopimelate => UDP-N-acetylmuramoyl-L-alanyl-D-glutamyl-6-carboxy-L-lysyl-D-alanyl-D-alanine. ATP + UDP-N-acetylmuramoyl-L-alanyl-gamma-D-glutamyl-meso-2,6-diaminopimelate + D-Alanyl-D-alanine <=> ADP + Orthophosphate + UDP-N-acetylmuramoyl-L-alanyl-D-glutamyl-6-carboxy-L-lysyl-D-alanyl-D-alanine (R04617, EC 6.3.2.10). Catalysed by UDP-N-acetylmuramoyl-tripeptide--D-alanyl-D-alanine ligase: murF (GUY17_19760).
- L-Homoserine <=> L-Aspartate 4-semialdehyde. L-Homoserine + NAD+ <=> L-Aspartate 4-semialdehyde + NADH + H+ (R01773, EC 1.1.1.3). Catalysed by bifunctional aspartokinase / homoserine dehydrogenase 1: thrA; bifunctional aspartokinase / homoserine dehydrogenase 2: GUY17_18380.
- L-Homoserine <=> L-Aspartate 4-semialdehyde. L-Homoserine + NADP+ <=> L-Aspartate 4-semialdehyde + NADPH + H+ (R01775, EC 1.1.1.3). Catalysed by bifunctional aspartokinase / homoserine dehydrogenase 1: thrA; bifunctional aspartokinase / homoserine dehydrogenase 2: GUY17_18380.

Name of this pathway: Lysine biosynthesis - Shewanella sp. Arc9-LZ
KEGG pathway shea00300
Class: Metabolism > Amino acid metabolism

Modules complete in this genome:
- Lysine biosynthesis, succinyl-DAP pathway, aspartate => lysine (M00016)
